One subsystem of Mycobacterium_tuberculosis_H37Rv_SEED_model (yw595/SEED), a genome-scale metabolic model of Mycobacterium tuberculosis H37Rv: 11 reactions and 10 genes.
The model file names no subsystems; reactions are grouped by the subsystem or pathway that their identifiers have in BiGG, VMH, KEGG or MetaCyc, so a group may be only a fragment of its pathway.

1. 2,3-Dihydroxy-3-methylbutanoate:NADP+ oxidoreductase (isomerizing), EC 1.1.1.86
   NADPH + H+ + ALCTT <=> NADP + 2,3-Dihydroxy-isovalerate  (cytosol)
   Genes: peg.3003

2. 2,3-Dihydroxy-3-methylbutanoate hydro-lyase, EC 4.2.1.9
   2,3-Dihydroxy-isovalerate => H2O + 3-Methyl-2-oxobutanoate  (cytosol)
   Genes: peg.189

3. 5,10-Methylenetetrahydrofolate:3-methyl-2-oxobutanoate, EC 2.1.2.11
   H2O + 3-Methyl-2-oxobutanoate + 5-10-Methylenetetrahydrofolate <=> Tetrahydrofolate + 2-Dehydropantoate  (cytosol)
   Genes: peg.2227

4. (R)-Pantoate:NADP+ 2-oxidoreductase, EC 1.1.1.169
   NADP + Pantoate <=> NADPH + H+ + 2-Dehydropantoate  (cytosol)
   Genes: (peg.3003) or (peg.2575)

5. ATP:pantothenate 4'-phosphotransferase, EC 2.7.1.33
   ATP + PAN <=> ADP + 4-phosphopantothenate  (cytosol)
   Genes: (peg.3603) or (peg.1094)

6. (R)-4'-Phosphopantothenate:L-cysteine ligase, EC 6.3.2.5
   ATP + L-Cysteine + 4-phosphopantothenate => PPi + AMP + (R)-4'-Phosphopantothenoyl-L-cysteine  (cytosol)
   Genes: peg.1393

7. N-[(R)-4'-Phosphopantothenoyl]-L-cysteine carboxy-lyase, EC 4.1.1.36
   H+ + (R)-4'-Phosphopantothenoyl-L-cysteine => CO2 + Phosphopantetheine  (cytosol)
   Genes: peg.1393

8. ATP:pantetheine-4'-phosphate adenylyltransferase, EC 2.7.7.3
   ATP + Phosphopantetheine <=> PPi + Dephospho-CoA  (cytosol)
   Genes: peg.2967

9. ATP:dephospho-CoA 3'-phosphotransferase, EC 2.7.1.24
   ATP + Dephospho-CoA => ADP + CoA  (cytosol)
   Genes: peg.1633

10. phosphopantothenate-cysteine ligase, EC 6.3.2.5
   CTP + L-Cysteine + 4-phosphopantothenate => PPi + CMP + (R)-4'-Phosphopantothenoyl-L-cysteine  (cytosol)
   Genes: peg.1393

11. CoA:apo-[acyl-carrier-protein] pantetheinephosphotransferase, EC 2.7.8.-, 2.7.8.7
   CoA + apo-ACP <=> Adenosine 3-5-bisphosphate + ACP  (cytosol)
   Genes: peg.2525

Genes: peg.3003, peg.3603, peg.1094, peg.2227, peg.1633, peg.1393, peg.2525, peg.2967, peg.189, peg.2575

Subsystem: Pantothenate and CoA biosynthesis